One subsystem of 1261060.4 (emmamglass/bacterialvaginosis_interactions), a genome-scale metabolic model of Gardnerella vaginalis JCP7672: 8 reactions and 8 genes.
The model file names no subsystems; reactions are grouped by the subsystem or pathway that their identifiers have in BiGG, VMH, KEGG or MetaCyc, so a group may be only a fragment of its pathway.
Identifiers like gvh:HMPREF9231_0746 are KEGG genes, often of other species, which seem to stand in for this genome's matching genes.

1. GALU, EC 2.7.7.9
   Glucose-1-phosphate + UTP <=> UDP-glucose + PPi  (cytosol)
   Genes: gvh:HMPREF9231_0746

2. D-xylose aldose-ketose-isomerase, EC 5.3.1.5
   alpha-D-Xylose <=> D-Lyxulose  (cytosol)
   Genes: bad:BAD_0422

3. Xylulokinase, EC 2.7.1.17
   ATP + D-Lyxulose <=> ADP + H+ + D-Xylulose5-phosphate  (cytosol)
   Genes: bgx:ESN35_08215

4. L-ribulose-5-phosphate 4-epimerase, EC 5.1.3.4
   L-ribulose-5-phosphate <=> D-Xylulose5-phosphate  (cytosol)
   Genes: gvh:HMPREF9231_1182

5. 2-Dehydro-3-Deoxy-D-Pentonate Glycolaldehyde-Lyase (Pyruvate-Forming), EC 4.1.2.28
   2-Dehydro-3-deoxy-D-xylonate <=> Glycolaldehyde + Pyruvate  (cytosol)
   Genes: est:DN752_12410 or gvg:HMPREF0421_20691

6. ATP:D-ribulose 5-phosphotransferase, EC 2.7.1.16
   alpha-D-Ribulose + ATP <=> ADP + H+ + D-Ribulose5-phosphate  (cytosol)
   Genes: lpl:lp_3556

7. L-Arabinose aldose-ketose-isomerase, EC 5.3.1.4
   alpha-L-Arabinose <=> L-Ribulose  (cytosol)
   Genes: gvg:HMPREF0421_20374

8. ATP:L-ribulose 5-phosphotransferase, EC 2.7.1.16
   L-Ribulose + ATP <=> L-ribulose-5-phosphate + ADP + H+  (cytosol)
   Genes: lpl:lp_3556

Subsystem: Pentose and glucuronate interconversions